Aminosugar metabolism in Mycobacterium abscessus 3A 0930 R
Subsystem of AGORA2 Mycobacterium abscessus 3A 0930 R, a genome-scale metabolic model of Mycobacterium abscessus 3A 0930 R, version 2.01. It holds 10 reactions and 11 genes.
Reactions are grouped by the subsystem they have in other AGORA2 strains.

reaction | equation | compartment | EC | gene rule | PMID
N-Acetylglucosamine-6-Phosphate Deacetylase | N-acetyl-D-glucosamine 6-phosphate(2-) + H2O => Acetate + D-Glucosamine 6-phosphate | cytoplasm | 3.5.1.25 | HJ98_RS24115 | -
Glucosamine-6-Phosphate Deaminase | D-Glucosamine 6-phosphate + H2O => D-Fructose 6-phosphate + Ammonium | cytoplasm | 3.5.99.6 | HJ98_RS24110 | -
Glutamine-Fructose-6-Phosphate Transaminase | D-Fructose 6-phosphate + L-glutamine => D-Glucosamine 6-phosphate + L-glutamate | cytoplasm | 2.6.1.16 | 1001720.3.3886.peg | -
Hexosaminidase | N,N-diacetylchitobiose + H2O <=> 2 N-acetyl-D-glucosamine | cytoplasm | 3.2.1.52 | HJ98_RS03110 | -
UDP-N-Acetylglucosamine Diphosphorylase | N-Acetyl-D-glucosamine 1-phosphate + H+ + UTP => Diphosphate + UDP-N-acetyl-alpha-D-glucosamine(2-) | cytoplasm | 2.7.7.23 | 1001720.3.1159_5_4.peg | -
UDP-N-acetylglucosamine 2-epimerase | UDP-N-acetyl-alpha-D-glucosamine(2-) <=> UDP-N-acetyl-D-mannosamine | cytoplasm | 5.1.3.14 | - | -
beta-1,4-N-acetylmannosaminyltransferase | UDP-N-acetyl-D-mannosamine + Undecaprenyl diphospho N-acetyl-glucosamine <=> N-Acetyl-beta-D-mannosaminyl-1,4-N-acetyl-D- glucosaminyldiphosphoundecaprenol + H+ + UDP | cytoplasm | 2.4.1.187 | - | -
UDP-N-Acetylglucosamine 4-Epimerase | UDP-N-acetyl-alpha-D-glucosamine(2-) <=> UDP-N-acetyl-D-galactosamine(2-) | cytoplasm | 5.1.3.7 | HJ98_RS18995 or HJ98_RS03445 or HJ98_RS23110 or HJ98_RS05325 | -
UDP-N-acetylglucosamine 1-carboxyvinyltransferase (EC 2.5.1.7) | Phosphoenolpyruvate + UDP-N-acetyl-alpha-D-glucosamine(2-) <=> phosphate + UDP-N-acetyl-3-O-(1-carboxyvinyl)-D-glucosamine | cytoplasm | 2.5.1.7 | HJ98_RS18450 | -
UDPgalactopyranose mutase | UDP-D-galactose(2-) => UDP-D-galacto-1,4-furanose | cytoplasm | 5.4.99.9 | HJ98_RS25200 | -